Metabolic pathways - Candidatus Fukatsuia symbiotica (part 2 of 4)
KEGG pathway fsm01100
Organism: Candidatus Fukatsuia symbiotica (Prokaryotes > Bacteria > Enterobacteria > Fukatsuia)
Genes are placed on KEGG's reference pathway by orthology. The organism may not use every step.

Phosphatidylethanolamine (PE) biosynthesis, PA => PS => PE (module M00093, complete in this genome)
Step 2: CDP-diacylglycerol <=> Phosphatidylserine. CDP-diacylglycerol + L-Serine <=> CMP + Phosphatidylserine (R01800, EC 2.7.8.8). Catalysed by CDP-diacylglycerol---serine O-phosphatidyltransferase: pssA (CCS41_12785).
Step 3: Phosphatidylserine <=> Phosphatidylethanolamine. Phosphatidylserine <=> Phosphatidylethanolamine + CO2 (R02055, EC 4.1.1.65). Catalysed by phosphatidylserine decarboxylase: psd (CCS41_01450).

Cysteine biosynthesis, serine => cysteine (module M00021, complete in this genome)
Step 1: L-Serine <=> O-Acetyl-L-serine. L-Serine + Acetyl-CoA <=> O-Acetyl-L-serine + CoA (R00586, EC 2.3.1.30). Catalysed by serine O-acetyltransferase: CCS41_04350.
Step 2: O-Acetyl-L-serine + Hydrogen sulfide <=> L-Cysteine. O-Acetyl-L-serine + Hydrogen sulfide <=> L-Cysteine + Acetate (R00897, EC 2.5.1.47). Catalysed by cysteine synthase: CCS41_12040.

Glutathione biosynthesis, glutamate => glutathione (module M00118, complete in this genome)
Step 1: L-Glutamate <=> gamma-L-Glutamyl-L-cysteine. ATP + L-Glutamate + L-Cysteine <=> ADP + Orthophosphate + gamma-L-Glutamyl-L-cysteine (R00894, EC 6.3.2.2). Catalysed by glutamate---cysteine ligase: CCS41_12910.
Step 2: gamma-L-Glutamyl-L-cysteine <=> Glutathione. ATP + gamma-L-Glutamyl-L-cysteine + Glycine <=> ADP + Orthophosphate + Glutathione (R00497, EC 6.3.2.3). Catalysed by glutathione synthase: CCS41_05695.

Phosphate acetyltransferase-acetate kinase pathway, acetyl-CoA => acetate (module M00579, complete in this genome)
Step 1: Acetyl-CoA <=> Acetyl phosphate. Acetyl-CoA + Orthophosphate <=> CoA + Acetyl phosphate (R00230, EC 2.3.1.8). Catalysed by phosphate acetyltransferase: CCS41_13370.
Step 2: Acetyl phosphate <=> Acetate. ATP + Acetate <=> ADP + Acetyl phosphate (R00315, EC 2.7.2.1). Catalysed by acetate kinase: CCS41_13365.

Tetrahydrofolate biosynthesis, GTP => THF (module M00126, partly present)
Step 1: GTP <=> Formamidopyrimidine nucleoside triphosphate. Reaction R00428 (CCS41_03915), as in step 1 of module M00988.
Step 2: Formamidopyrimidine nucleoside triphosphate <=> 2,5-Diaminopyrimidine nucleoside triphosphate. Reaction R05046 (CCS41_03915), as in step 2 of module M00988.
Step 3: 2,5-Diaminopyrimidine nucleoside triphosphate <=> 2,5-Diamino-6-(5'-triphosphoryl-3',4'-trihydroxy-2'-oxopentyl)-amino-4-oxopyrimidine. Reaction R05048 (CCS41_03915), as in step 3 of module M00988.
Step 4: 2,5-Diamino-6-(5'-triphosphoryl-3',4'-trihydroxy-2'-oxopentyl)-amino-4-oxopyrimidine <=> 7,8-Dihydroneopterin 3'-triphosphate. Reaction R04639 (CCS41_03915), as in step 4 of module M00988.
Step 5: 7,8-Dihydroneopterin 3'-triphosphate <=> Dihydroneopterin phosphate. Reaction R04638. No gene is listed for this step.
Step 6: Dihydroneopterin phosphate <=> 7,8-Dihydroneopterin. Reaction R04621. No gene is listed for this step.
Step 7: 7,8-Dihydroneopterin <=> 6-(Hydroxymethyl)-7,8-dihydropterin. 7,8-Dihydroneopterin <=> Glycolaldehyde + 6-(Hydroxymethyl)-7,8-dihydropterin (R03504, EC 4.1.2.25). Catalysed by 7,8-dihydroneopterin aldolase/epimerase/oxygenase: folB (CCS41_07345).
Step 8: 6-(Hydroxymethyl)-7,8-dihydropterin <=> 6-Hydroxymethyl-7,8-dihydropterin diphosphate. ATP + 6-(Hydroxymethyl)-7,8-dihydropterin <=> AMP + 6-Hydroxymethyl-7,8-dihydropterin diphosphate (R03503, EC 2.7.6.3). Catalysed by 2-amino-4-hydroxy-6-hydroxymethyldihydropteridine diphosphokinase: folK (CCS41_06935).
Step 9: From the product of step 7: 6-(Hydroxymethyl)-7,8-dihydropterin <=> Dihydropteroate. 6-(Hydroxymethyl)-7,8-dihydropterin + 4-Aminobenzoate <=> Dihydropteroate + H2O (R03066, EC 2.5.1.15). Catalysed by dihydropteroate synthase: CCS41_01165.
Step 10: From the product of step 8: 6-Hydroxymethyl-7,8-dihydropterin diphosphate <=> Dihydropteroate. 6-Hydroxymethyl-7,8-dihydropterin diphosphate + 4-Aminobenzoate <=> Diphosphate + Dihydropteroate (R03067, EC 2.5.1.15). Catalysed by dihydropteroate synthase: CCS41_01165.
Step 11: Dihydropteroate <=> Dihydrofolate. ATP + Dihydropteroate + L-Glutamate <=> ADP + Orthophosphate + Dihydrofolate (R02237, EC 6.3.2.12, 6.3.2.17). Catalysed by dihydrofolate synthase / folylpolyglutamate synthase: CCS41_04040.
Step 12: Dihydrofolate <=> Tetrahydrofolate. Tetrahydrofolate + NAD+ <=> Dihydrofolate + NADH + H+ (R00936, EC 1.5.1.3). Catalysed by dihydrofolate reductase: folA (CCS41_08470). Alternatively: Tetrahydrofolate + NADP+ <=> Dihydrofolate + NADPH + H+ (R00939, EC 1.5.1.3). Catalysed by dihydrofolate reductase: folA.

Pentose phosphate pathway (Pentose phosphate cycle) (module M00004, partly present)
Step 1: beta-D-Glucose 6-phosphate <=> D-Glucono-1,5-lactone 6-phosphate. beta-D-Glucose 6-phosphate + NADP+ <=> D-Glucono-1,5-lactone 6-phosphate + NADPH + H+ (R02736, EC 1.1.1.363, 1.1.1.49). Catalysed by glucose-6-phosphate 1-dehydrogenase: zwf (CCS41_11105). Alternatively: beta-D-Glucose 6-phosphate + NAD+ <=> D-Glucono-1,5-lactone 6-phosphate + NADH + H+ (R10907, EC 1.1.1.363). Catalysed by glucose-6-phosphate 1-dehydrogenase: zwf.
Step 2: D-Glucono-1,5-lactone 6-phosphate <=> 6-Phospho-D-gluconate. D-Glucono-1,5-lactone 6-phosphate + H2O <=> 6-Phospho-D-gluconate (R02035, EC 3.1.1.31). Catalysed by 6-phosphogluconolactonase: CCS41_09675.
Step 3: 6-Phospho-D-gluconate <=> D-Ribulose 5-phosphate. Reaction R01528 or R10221. No gene is listed for this step.
Step 4: D-Ribulose 5-phosphate <=> D-Xylulose 5-phosphate. Reaction R01529 (CCS41_11015), as in step 4 of module M00007.
Step 5: From the product of step 3: D-Ribulose 5-phosphate <=> D-Ribose 5-phosphate. Reaction R01056 (CCS41_09930), as in step 5 of module M00007.
Step 6: D-Ribose 5-phosphate + D-Xylulose 5-phosphate <=> Sedoheptulose 7-phosphate + D-Glyceraldehyde 3-phosphate. Reaction R01641 (tkt), as in step 3 of module M00007.
Step 7: Sedoheptulose 7-phosphate + D-Glyceraldehyde 3-phosphate <=> D-Erythrose 4-phosphate + D-Fructose 6-phosphate. Reaction R08575 (tal), as in step 2 of module M00007.
Step 8: D-Erythrose 4-phosphate + D-Xylulose 5-phosphate <=> D-Fructose 6-phosphate + D-Glyceraldehyde 3-phosphate. Reaction R01067 (tkt), as in step 1 of module M00007.
Step 9: D-Fructose 6-phosphate <=> alpha-D-Glucose 6-phosphate. alpha-D-Glucose 6-phosphate <=> D-Fructose 6-phosphate (R13199, EC 5.3.1.9). Catalysed by glucose-6-phosphate isomerase: CCS41_13185.
Step 10: alpha-D-Glucose 6-phosphate <=> beta-D-Glucose 6-phosphate (R02739, EC 5.3.1.9). Catalysed by glucose-6-phosphate isomerase: CCS41_13185.

Reductive pentose phosphate cycle (Calvin cycle) (module M00165, partly present)
Step 1: CO2 + D-Ribulose 1,5-bisphosphate <=> 3-Phospho-D-glycerate. Reaction R00024. No gene is listed for this step.
Step 2: 3-Phospho-D-glycerate <=> 3-Phospho-D-glyceroyl phosphate. Reaction R01512. No gene is listed for this step.
Step 3: 3-Phospho-D-glyceroyl phosphate <=> D-Glyceraldehyde 3-phosphate. D-Glyceraldehyde 3-phosphate + Orthophosphate + NAD+ <=> 3-Phospho-D-glyceroyl phosphate + NADH + H+ (R01061, EC 1.2.1.12). Catalysed by glyceraldehyde 3-phosphate dehydrogenase (phosphorylating): gap (CCS41_00805).
Step 4: D-Glyceraldehyde 3-phosphate <=> Glycerone phosphate (R01015, EC 5.3.1.1). Catalysed by triosephosphate isomerase (TIM): CCS41_11995.
Step 5: D-Glyceraldehyde 3-phosphate + Glycerone phosphate <=> D-Fructose 1,6-bisphosphate. D-Fructose 1,6-bisphosphate <=> Glycerone phosphate + D-Glyceraldehyde 3-phosphate (R01068, EC 4.1.2.13). Catalysed by fructose-bisphosphate aldolase, class II: CCS41_07935.
Step 6: D-Fructose 1,6-bisphosphate <=> D-Fructose 6-phosphate. Reaction R00762. No gene is listed for this step.
Step 7: D-Fructose 6-phosphate + D-Glyceraldehyde 3-phosphate <=> D-Erythrose 4-phosphate + D-Xylulose 5-phosphate. Reaction R01067 (tkt), as in step 1 of module M00007.
Step 8: D-Erythrose 4-phosphate + Glycerone phosphate <=> Sedoheptulose 1,7-bisphosphate. Sedoheptulose 1,7-bisphosphate <=> Glycerone phosphate + D-Erythrose 4-phosphate (R01829, EC 4.1.2.13). Catalysed by fructose-bisphosphate aldolase, class II: CCS41_07935.
Step 9: From the product of step 7: D-Erythrose 4-phosphate + D-Fructose 6-phosphate <=> Sedoheptulose 7-phosphate + D-Glyceraldehyde 3-phosphate. Reaction R08575 (tal), as in step 2 of module M00007.
Step 10: From the product of step 8: Sedoheptulose 1,7-bisphosphate <=> Sedoheptulose 7-phosphate. Reaction R01845. No gene is listed for this step.
Step 11: Sedoheptulose 7-phosphate + D-Glyceraldehyde 3-phosphate <=> D-Ribose 5-phosphate + D-Xylulose 5-phosphate. Reaction R01641 (tkt), as in step 3 of module M00007.
Step 12: D-Ribose 5-phosphate <=> D-Ribulose 5-phosphate. Reaction R01056 (CCS41_09930), as in step 5 of module M00007.
Step 13: From the product of step 11: D-Xylulose 5-phosphate <=> D-Ribulose 5-phosphate. Reaction R01529 (CCS41_11015), as in step 4 of module M00007.
Step 14: D-Ribulose 5-phosphate <=> D-Ribulose 1,5-bisphosphate. ATP + D-Ribulose 5-phosphate <=> ADP + D-Ribulose 1,5-bisphosphate (R01523, EC 2.7.1.19). Catalysed by phosphoribulokinase: CCS41_09615.

Valine/isoleucine biosynthesis, pyruvate => valine / 2-oxobutanoate => isoleucine (module M00019, partly present)
Step 1: Pyruvate <=> (S)-2-Acetolactate. (S)-2-Acetolactate + CO2 <=> 2 Pyruvate (R00226, EC 2.2.1.6). Catalysed by acetolactate synthase I/II/III large subunit: CCS41_10780; acetolactate synthase II small subunit: CCS41_10775.
Step 2: (S)-2-Acetolactate <=> 3-Hydroxy-3-methyl-2-oxobutanoic acid (R05071, EC 1.1.1.86). Catalysed by ketol-acid reductoisomerase: CCS41_11730.
Step 3: 3-Hydroxy-3-methyl-2-oxobutanoic acid => (R)-2,3-Dihydroxy-3-methylbutanoate. (R)-2,3-Dihydroxy-3-methylbutanoate + NADP+ <=> 3-Hydroxy-3-methyl-2-oxobutanoic acid + NADPH + H+ (R04440, EC 1.1.1.86). Catalysed by ketol-acid reductoisomerase: CCS41_11730.
Alternative to steps 2-3: (S)-2-Acetolactate => (R)-2,3-Dihydroxy-3-methylbutanoate. (R)-2,3-Dihydroxy-3-methylbutanoate + NADP+ <=> (S)-2-Acetolactate + NADPH + H+ (R04439, EC 1.1.1.86). Catalysed by ketol-acid reductoisomerase: CCS41_11730.
Step 4: (R)-2,3-Dihydroxy-3-methylbutanoate <=> 3-Methyl-2-oxobutanoic acid. Reaction R04441. No gene is listed for this step.
Step 5: 3-Methyl-2-oxobutanoic acid <=> L-Valine. L-Valine + 2-Oxoglutarate <=> 3-Methyl-2-oxobutanoic acid + L-Glutamate (R01214, EC 2.6.1.42). Catalysed by branched-chain amino acid aminotransferase: CCS41_10770.
Step 6: New starting compound: 2-Oxobutanoate <=> (S)-2-Aceto-2-hydroxybutanoate. Pyruvate + 2-Oxobutanoate <=> (S)-2-Aceto-2-hydroxybutanoate + CO2 (R08648, EC 2.2.1.6). Catalysed by acetolactate synthase I/II/III large subunit: CCS41_10780; acetolactate synthase II small subunit: CCS41_10775.
Step 7: (S)-2-Aceto-2-hydroxybutanoate <=> (R)-3-Hydroxy-3-methyl-2-oxopentanoate (R05069, EC 1.1.1.86). Catalysed by ketol-acid reductoisomerase: CCS41_11730.
Step 8: (R)-3-Hydroxy-3-methyl-2-oxopentanoate => (R)-2,3-Dihydroxy-3-methylpentanoate. (R)-2,3-Dihydroxy-3-methylpentanoate + NADP+ <=> (R)-3-Hydroxy-3-methyl-2-oxopentanoate + NADPH + H+ (R05068, EC 1.1.1.86). Catalysed by ketol-acid reductoisomerase: CCS41_11730.
Step 9: (R)-2,3-Dihydroxy-3-methylpentanoate <=> (S)-3-Methyl-2-oxopentanoic acid. Reaction R05070. No gene is listed for this step.
Step 10: (S)-3-Methyl-2-oxopentanoic acid <=> L-Isoleucine. L-Isoleucine + 2-Oxoglutarate <=> (S)-3-Methyl-2-oxopentanoic acid + L-Glutamate (R02199, EC 2.6.1.42). Catalysed by branched-chain amino acid aminotransferase: CCS41_10770.

KDO2-lipid A biosynthesis, Raetz pathway, LpxL-LpxM type (module M00060, partly present)
Step 1: UDP-N-acetyl-alpha-D-glucosamine <=> UDP-3-O-(3-hydroxytetradecanoyl)-N-acetylglucosamine. (3R)-3-Hydroxytetradecanoyl-[acyl-carrier protein] + UDP-N-acetyl-alpha-D-glucosamine <=> Acyl-carrier protein + UDP-3-O-(3-hydroxytetradecanoyl)-N-acetylglucosamine (R04567, EC 2.3.1.129). Catalysed by UDP-N-acetylglucosamine acyltransferase: CCS41_12110.
Step 2: UDP-3-O-(3-hydroxytetradecanoyl)-N-acetylglucosamine <=> UDP-3-O-(3-hydroxytetradecanoyl)-D-glucosamine. Reaction R04587. No gene is listed for this step.
Step 3: UDP-3-O-(3-hydroxytetradecanoyl)-D-glucosamine <=> UDP-2,3-bis(3-hydroxytetradecanoyl)glucosamine. UDP-3-O-(3-hydroxytetradecanoyl)-D-glucosamine + (3R)-3-Hydroxytetradecanoyl-[acyl-carrier protein] <=> UDP-2,3-bis(3-hydroxytetradecanoyl)glucosamine + Acyl-carrier protein (R04550, EC 2.3.1.191). Catalysed by UDP-3-O-[3-hydroxymyristoyl] glucosamine N-acyltransferase: lpxD (CCS41_12100).
Step 4: UDP-2,3-bis(3-hydroxytetradecanoyl)glucosamine <=> Lipid X. UDP-2,3-bis(3-hydroxytetradecanoyl)glucosamine + H2O <=> UMP + Lipid X (R04549, EC 3.6.1.54). Catalysed by UDP-2,3-diacylglucosamine hydrolase: CCS41_01080.
Step 5: UDP-2,3-bis(3-hydroxytetradecanoyl)glucosamine + Lipid X <=> Lipid A disaccharide. UDP-2,3-bis(3-hydroxytetradecanoyl)glucosamine + Lipid X <=> UDP + Lipid A disaccharide (R04606, EC 2.4.1.182). Catalysed by lipid-A-disaccharide synthase: CCS41_12115.
Step 6: Lipid A disaccharide <=> 2,3,2'3'-Tetrakis(3-hydroxytetradecanoyl)-D-glucosaminyl-1,6-beta-D-glucosamine 1,4'-bisphosphate. ATP + Lipid A disaccharide <=> ADP + 2,3,2'3'-Tetrakis(3-hydroxytetradecanoyl)-D-glucosaminyl-1,6-beta-D-glucosamine 1,4'-bisphosphate (R04657, EC 2.7.1.130). Catalysed by tetraacyldisaccharide 4'-kinase: CCS41_09105.
Step 7: 2,3,2'3'-Tetrakis(3-hydroxytetradecanoyl)-D-glucosaminyl-1,6-beta-D-glucosamine 1,4'-bisphosphate <=> 3-Deoxy-D-manno-octulosonyl-lipid IV(A). 2,3,2'3'-Tetrakis(3-hydroxytetradecanoyl)-D-glucosaminyl-1,6-beta-D-glucosamine 1,4'-bisphosphate + CMP-3-deoxy-D-manno-octulosonate <=> 3-Deoxy-D-manno-octulosonyl-lipid IV(A) + CMP (R04658, EC 2.4.99.12). Catalysed by 3-deoxy-D-manno-octulosonic-acid transferase: CCS41_01385.
Step 8: 3-Deoxy-D-manno-octulosonyl-lipid IV(A) <=> KDO2-lipid IVA. 3-Deoxy-D-manno-octulosonyl-lipid IV(A) + CMP-3-deoxy-D-manno-octulosonate <=> KDO2-lipid IVA + CMP (R05074, EC 2.4.99.13). Catalysed by 3-deoxy-D-manno-octulosonic-acid transferase: CCS41_01385.
Step 9: KDO2-lipid IVA <=> Lauroyl-KDO2-lipid IV(A). Dodecanoyl-[acyl-carrier protein] + KDO2-lipid IVA <=> Lauroyl-KDO2-lipid IV(A) + Acyl-carrier protein (R05146, EC 2.3.1.241). Catalysed by Kdo2-lipid IVA lauroyltransferase/acyltransferase: CCS41_11470.
Step 10: Lauroyl-KDO2-lipid IV(A) <=> KDO2-lipid A. Tetradecanoyl-[acp] + Lauroyl-KDO2-lipid IV(A) <=> KDO2-lipid A + Acyl-carrier protein (R05075, EC 2.3.1.243). Catalysed by lauroyl-Kdo2-lipid IVA myristoyltransferase: msbB (CCS41_11100).

Heme biosynthesis, plants and bacteria, glutamate => heme (module M00121, partly present)
Step 1: L-Glutamate <=> L-Glutamyl-tRNA(Glu). tRNA(Glu) + L-Glutamate + ATP <=> L-Glutamyl-tRNA(Glu) + Diphosphate + AMP (R05578, EC 6.1.1.17). Catalysed by glutamyl-tRNA synthetase: CCS41_05750.
Step 2: L-Glutamyl-tRNA(Glu) <=> (S)-4-Amino-5-oxopentanoate. L-Glutamyl-tRNA(Glu) + NADPH + H+ <=> (S)-4-Amino-5-oxopentanoate + tRNA(Glu) + NADP+ (R04109, EC 1.2.1.70). Catalysed by glutamyl-tRNA reductase: CCS41_07730.
Step 3: (S)-4-Amino-5-oxopentanoate <=> 5-Aminolevulinate. Reaction R02272. No gene is listed for this step.
Step 4: 5-Aminolevulinate <=> Porphobilinogen. 2 5-Aminolevulinate <=> Porphobilinogen + 2 H2O (R00036, EC 4.2.1.24). Catalysed by porphobilinogen synthase: CCS41_00470.
Step 5: Porphobilinogen <=> Hydroxymethylbilane. 4 Porphobilinogen + H2O <=> Hydroxymethylbilane + 4 Ammonia (R00084, EC 2.5.1.61). Catalysed by hydroxymethylbilane synthase: CCS41_09125.
Step 6: Hydroxymethylbilane <=> Uroporphyrinogen III. Hydroxymethylbilane <=> Uroporphyrinogen III + H2O (R03165, EC 4.2.1.75). Catalysed by uroporphyrinogen-III synthase: CCS41_09130.
Step 7: Uroporphyrinogen III <=> Coproporphyrinogen III. Uroporphyrinogen III <=> Coproporphyrinogen III + 4 CO2 (R03197, EC 4.1.1.37). Catalysed by uroporphyrinogen decarboxylase: CCS41_10275.
Step 8: Coproporphyrinogen III <=> Protoporphyrinogen IX. Coproporphyrinogen III + Oxygen <=> Protoporphyrinogen IX + 2 CO2 + 2 H2O (R03220, EC 1.3.3.3). Catalysed by coproporphyrinogen III oxidase: CCS41_05665.
Step 9: Protoporphyrinogen IX <=> Protoporphyrin. Protoporphyrinogen IX + 3 Quinone <=> Protoporphyrin + 3 Hydroquinone (R09489, EC 1.3.5.3). Catalysed by menaquinone-dependent protoporphyrinogen oxidase: CCS41_13215.
Step 10: Protoporphyrin <=> Heme. Protoporphyrin + Fe2+ <=> Heme + 2 H+ (R00310, EC 4.98.1.1). Catalysed by protoporphyrin/coproporphyrin ferrochelatase: CCS41_00860.

Riboflavin biosynthesis, plants and bacteria, GTP => riboflavin/FMN/FAD (module M00125, partly present)
Step 1: GTP <=> 2,5-Diamino-6-(5-phospho-D-ribosylamino)pyrimidin-4(3H)-one. GTP + 4 H2O <=> Formate + 2,5-Diamino-6-(5-phospho-D-ribosylamino)pyrimidin-4(3H)-one + 2 Orthophosphate (R00425, EC 3.5.4.25). Catalysed by GTP cyclohydrolase II: ribA (CCS41_07560).
Step 2: 2,5-Diamino-6-(5-phospho-D-ribosylamino)pyrimidin-4(3H)-one <=> 5-Amino-6-(5'-phosphoribosylamino)uracil. 2,5-Diamino-6-(5-phospho-D-ribosylamino)pyrimidin-4(3H)-one + H2O <=> 5-Amino-6-(5'-phosphoribosylamino)uracil + Ammonia (R03459, EC 3.5.4.26). Catalysed by diaminohydroxyphosphoribosylaminopyrimidine deaminase / 5-amino-6-(5-phosphoribosylamino)uracil reductase: ribD (CCS41_13110).
Step 3: 5-Amino-6-(5'-phosphoribosylamino)uracil <=> 5-Amino-6-(5'-phospho-D-ribitylamino)uracil. 5-Amino-6-(5'-phospho-D-ribitylamino)uracil + NADP+ <=> 5-Amino-6-(5'-phosphoribosylamino)uracil + NADPH + H+ (R03458, EC 1.1.1.193). Catalysed by diaminohydroxyphosphoribosylaminopyrimidine deaminase / 5-amino-6-(5-phosphoribosylamino)uracil reductase: ribD.
Step 4: 5-Amino-6-(5'-phospho-D-ribitylamino)uracil <=> 5-Amino-6-(1-D-ribitylamino)uracil. Reaction R07280. No gene is listed for this step.
Step 5: New starting compound: D-Ribulose 5-phosphate <=> L-3,4-Dihydroxybutan-2-one 4-phosphate. D-Ribulose 5-phosphate <=> L-3,4-Dihydroxybutan-2-one 4-phosphate + Formate (R07281, EC 4.1.99.12). Catalysed by 3,4-dihydroxy 2-butanone 4-phosphate synthase: ribB (CCS41_09710).
Step 6: 5-Amino-6-(1-D-ribitylamino)uracil + L-3,4-Dihydroxybutan-2-one 4-phosphate <=> 6,7-Dimethyl-8-(D-ribityl)lumazine. 5-Amino-6-(1-D-ribitylamino)uracil + L-3,4-Dihydroxybutan-2-one 4-phosphate <=> 6,7-Dimethyl-8-(D-ribityl)lumazine + 2 H2O + Orthophosphate (R04457, EC 2.5.1.78). Catalysed by 6,7-dimethyl-8-ribityllumazine synthase: CCS41_13105.
Step 7: 6,7-Dimethyl-8-(D-ribityl)lumazine <=> Riboflavin. 2 6,7-Dimethyl-8-(D-ribityl)lumazine <=> Riboflavin + 5-Amino-6-(1-D-ribitylamino)uracil (R00066, EC 2.5.1.9). Catalysed by riboflavin synthase: CCS41_07475.
Step 8: Riboflavin <=> FMN. ATP + Riboflavin <=> ADP + FMN (R00549, EC 2.7.1.26). Catalysed by riboflavin kinase / FMN adenylyltransferase: ribF (CCS41_08430).
Step 9: FMN <=> FAD. ATP + FMN <=> Diphosphate + FAD (R00161, EC 2.7.7.2). Catalysed by riboflavin kinase / FMN adenylyltransferase: ribF.

De novo purine biosynthesis, PRPP + glutamine => IMP (module M00048, partly present)
Step 1: 5-Phospho-alpha-D-ribose 1-diphosphate + L-Glutamine <=> 5-Phosphoribosylamine. 5-Phosphoribosylamine + Diphosphate + L-Glutamate <=> L-Glutamine + 5-Phospho-alpha-D-ribose 1-diphosphate + H2O (R01072, EC 2.4.2.14). Catalysed by amidophosphoribosyltransferase: CCS41_04055.
Step 2: 5-Phosphoribosylamine <=> 5'-Phosphoribosylglycinamide. ATP + 5-Phosphoribosylamine + Glycine <=> ADP + Orthophosphate + 5'-Phosphoribosylglycinamide (R04144, EC 6.3.4.13). Catalysed by phosphoribosylamine---glycine ligase: CCS41_10260.
Step 3: 5'-Phosphoribosylglycinamide <=> 5'-Phosphoribosyl-N-formylglycinamide. Reaction R04325 or R06974. No gene is listed for this step.
Step 4: 5'-Phosphoribosyl-N-formylglycinamide <=> 2-(Formamido)-N1-(5'-phosphoribosyl)acetamidine. Reaction R04463. No gene is listed for this step.
Step 5: 2-(Formamido)-N1-(5'-phosphoribosyl)acetamidine <=> Aminoimidazole ribotide. Reaction R04208. No gene is listed for this step.
Step 6: Aminoimidazole ribotide <=> 5-Carboxyamino-1-(5-phospho-D-ribosyl)imidazole. ATP + Aminoimidazole ribotide + HCO3- <=> ADP + Orthophosphate + 5-Carboxyamino-1-(5-phospho-D-ribosyl)imidazole (R07404, EC 6.3.4.18). Catalysed by 5-(carboxyamino)imidazole ribonucleotide synthase: CCS41_01090.
Step 7: 5-Carboxyamino-1-(5-phospho-D-ribosyl)imidazole <=> 1-(5-Phospho-D-ribosyl)-5-amino-4-imidazolecarboxylate (R07405, EC 5.4.99.18). Catalysed by 5-(carboxyamino)imidazole ribonucleotide mutase: purE (CCS41_01085).
Step 8: 1-(5-Phospho-D-ribosyl)-5-amino-4-imidazolecarboxylate <=> 1-(5'-Phosphoribosyl)-5-amino-4-(N-succinocarboxamide)-imidazole. ATP + 1-(5-Phospho-D-ribosyl)-5-amino-4-imidazolecarboxylate + L-Aspartate <=> ADP + Orthophosphate + 1-(5'-Phosphoribosyl)-5-amino-4-(N-succinocarboxamide)-imidazole (R04591, EC 6.3.2.6). Catalysed by phosphoribosylaminoimidazole-succinocarboxamide synthase: CCS41_05325.
Step 9: 1-(5'-Phosphoribosyl)-5-amino-4-(N-succinocarboxamide)-imidazole <=> 1-(5'-Phosphoribosyl)-5-amino-4-imidazolecarboxamide. 1-(5'-Phosphoribosyl)-5-amino-4-(N-succinocarboxamide)-imidazole <=> Fumarate + 1-(5'-Phosphoribosyl)-5-amino-4-imidazolecarboxamide (R04559, EC 4.3.2.2). Catalysed by adenylosuccinate lyase: CCS41_07820.
Step 10: 1-(5'-Phosphoribosyl)-5-amino-4-imidazolecarboxamide <=> 1-(5'-Phosphoribosyl)-5-formamido-4-imidazolecarboxamide. 10-Formyltetrahydrofolate + 1-(5'-Phosphoribosyl)-5-amino-4-imidazolecarboxamide <=> Tetrahydrofolate + 1-(5'-Phosphoribosyl)-5-formamido-4-imidazolecarboxamide (R04560, EC 2.1.2.3). Catalysed by phosphoribosylaminoimidazolecarboxamide formyltransferase / IMP cyclohydrolase: purH (CCS41_10255).
Step 11: 1-(5'-Phosphoribosyl)-5-formamido-4-imidazolecarboxamide <=> IMP. IMP + H2O <=> 1-(5'-Phosphoribosyl)-5-formamido-4-imidazolecarboxamide (R01127, EC 3.5.4.10). Catalysed by phosphoribosylaminoimidazolecarboxamide formyltransferase / IMP cyclohydrolase: purH.

Deoxyribonucleotide biosynthesis, ADP/GDP/CDP/UDP => dATP/dGTP/dCTP/dUTP (module M00053, partly present)
Step 1: ADP <=> dADP. dADP + Thioredoxin disulfide + H2O <=> Thioredoxin + ADP (R02017, EC 1.17.4.1). Catalysed by ribonucleoside-diphosphate reductase beta chain: CCS41_08325.
Step 2: dADP <=> dATP. ATP + dADP <=> ADP + dATP (R01137, EC 2.7.4.6). Catalysed by nucleoside-diphosphate kinase: CCS41_10425.
Step 3: New starting compound: GDP <=> dGDP. dGDP + Thioredoxin disulfide + H2O <=> GDP + Thioredoxin (R02019, EC 1.17.4.1). Catalysed by ribonucleoside-diphosphate reductase beta chain: CCS41_08325.
Step 4: dGDP <=> dGTP. ATP + dGDP <=> ADP + dGTP (R01857, EC 2.7.4.6). Catalysed by nucleoside-diphosphate kinase: CCS41_10425.
Step 5: New starting compound: CDP <=> dCDP. dCDP + Thioredoxin disulfide + H2O <=> Thioredoxin + CDP (R02024, EC 1.17.4.1). Catalysed by ribonucleoside-diphosphate reductase beta chain: CCS41_08325.
Step 6: dCDP <=> dCTP. ATP + dCDP <=> ADP + dCTP (R02326, EC 2.7.4.6). Catalysed by nucleoside-diphosphate kinase: CCS41_10425.
Step 7: New starting compound: UDP <=> dUDP. dUDP + Thioredoxin disulfide + H2O <=> Thioredoxin + UDP (R02018, EC 1.17.4.1). Catalysed by ribonucleoside-diphosphate reductase beta chain: CCS41_08325.
Step 8: dUDP <=> dUTP. ATP + dUDP <=> ADP + dUTP (R02331, EC 2.7.4.6). Catalysed by nucleoside-diphosphate kinase: CCS41_10425.

Glycolysis (Embden-Meyerhof pathway), glucose => pyruvate (module M00001, partly present)
Step 1: alpha-D-Glucose <=> alpha-D-Glucose 6-phosphate. Reaction R01786 or R02189 or R09085. No gene is listed for this step.
Step 2: alpha-D-Glucose 6-phosphate <=> D-Fructose 6-phosphate. Reaction R13199 (CCS41_13185), as in step 9 of module M00004.
Step 3: D-Fructose 6-phosphate <=> D-Fructose 1,6-bisphosphate. ATP + D-Fructose 6-phosphate <=> ADP + D-Fructose 1,6-bisphosphate (R00756, EC 2.7.1.11). Catalysed by 6-phosphofructokinase 1: pfkA (CCS41_11985).
Step 4: D-Fructose 1,6-bisphosphate <=> Glycerone phosphate + D-Glyceraldehyde 3-phosphate. Reaction R01068 (CCS41_07935), as in step 5 of module M00165.
Step 5: Glycerone phosphate <=> D-Glyceraldehyde 3-phosphate. Reaction R01015 (CCS41_11995), as in step 4 of module M00165.
Step 6: D-Glyceraldehyde 3-phosphate <=> 3-Phospho-D-glyceroyl phosphate. Reaction R01061 (gap), as in step 3 of module M00165.
Step 7: 3-Phospho-D-glyceroyl phosphate <=> 3-Phospho-D-glycerate. Reaction R01512. No gene is listed for this step.
Step 8: 3-Phospho-D-glycerate <=> 2-Phospho-D-glycerate. 2-Phospho-D-glycerate <=> 3-Phospho-D-glycerate (R01518, EC 5.4.2.11). Catalysed by 2,3-bisphosphoglycerate-dependent phosphoglycerate mutase: gpmA (CCS41_09655); 2,3-bisphosphoglycerate-dependent phosphoglycerate mutase: CCS41_04070.
Step 9: 2-Phospho-D-glycerate <=> Phosphoenolpyruvate. 2-Phospho-D-glycerate <=> Phosphoenolpyruvate + H2O (R00658, EC 4.2.1.11). Catalysed by enolase 1/2/3: CCS41_09600.
Step 10: Phosphoenolpyruvate <=> Pyruvate. ATP + Pyruvate <=> ADP + Phosphoenolpyruvate (R00200, EC 2.7.1.40). Catalysed by pyruvate kinase: CCS41_07490.

C5 isoprenoid biosynthesis, non-mevalonate pathway (module M00096, partly present)
Step 1: D-Glyceraldehyde 3-phosphate + Pyruvate <=> 1-Deoxy-D-xylulose 5-phosphate. Pyruvate + D-Glyceraldehyde 3-phosphate <=> 1-Deoxy-D-xylulose 5-phosphate + CO2 (R05636, EC 2.2.1.7). Catalysed by 1-deoxy-D-xylulose-5-phosphate synthase: CCS41_05350.
Step 2: 1-Deoxy-D-xylulose 5-phosphate <=> 2-C-Methyl-D-erythritol 4-phosphate. 2-C-Methyl-D-erythritol 4-phosphate + NADP+ <=> 1-Deoxy-D-xylulose 5-phosphate + NADPH + H+ (R05688, EC 1.1.1.267). Catalysed by 1-deoxy-D-xylulose-5-phosphate reductoisomerase: CCS41_12070.
Step 3: 2-C-Methyl-D-erythritol 4-phosphate <=> 4-(Cytidine 5'-diphospho)-2-C-methyl-D-erythritol. 2-C-Methyl-D-erythritol 4-phosphate + CTP <=> 4-(Cytidine 5'-diphospho)-2-C-methyl-D-erythritol + Diphosphate (R05633, EC 2.7.7.60). Catalysed by 2-C-methyl-D-erythritol 4-phosphate cytidylyltransferase: CCS41_12995.
Step 4: 4-(Cytidine 5'-diphospho)-2-C-methyl-D-erythritol <=> 2-Phospho-4-(cytidine 5'-diphospho)-2-C-methyl-D-erythritol. 4-(Cytidine 5'-diphospho)-2-C-methyl-D-erythritol + ATP <=> 2-Phospho-4-(cytidine 5'-diphospho)-2-C-methyl-D-erythritol + ADP (R05634, EC 2.7.1.148). Catalysed by 4-diphosphocytidyl-2-C-methyl-D-erythritol kinase: CCS41_07740.
Step 5: 2-Phospho-4-(cytidine 5'-diphospho)-2-C-methyl-D-erythritol <=> 2-C-Methyl-D-erythritol 2,4-cyclodiphosphate. 2-Phospho-4-(cytidine 5'-diphospho)-2-C-methyl-D-erythritol <=> 2-C-Methyl-D-erythritol 2,4-cyclodiphosphate + CMP (R05637, EC 4.6.1.12). Catalysed by 2-C-methyl-D-erythritol 2,4-cyclodiphosphate synthase: CCS41_12990.
Step 6: 2-C-Methyl-D-erythritol 2,4-cyclodiphosphate <=> 1-Hydroxy-2-methyl-2-butenyl 4-diphosphate. 2-C-Methyl-D-erythritol 2,4-cyclodiphosphate + 2 Reduced ferredoxin <=> 1-Hydroxy-2-methyl-2-butenyl 4-diphosphate + H2O + 2 Oxidized ferredoxin (R08689, EC 1.17.7.1). Catalysed by (E)-4-hydroxy-3-methylbut-2-enyl-diphosphate synthase: CCS41_10405. Alternatively: 1-Hydroxy-2-methyl-2-butenyl 4-diphosphate + H2O + Oxidized flavodoxin <=> 2-C-Methyl-D-erythritol 2,4-cyclodiphosphate + Reduced flavodoxin (R10859, EC 1.17.7.3). Catalysed by (E)-4-hydroxy-3-methylbut-2-enyl-diphosphate synthase: CCS41_10405.
Step 7: 1-Hydroxy-2-methyl-2-butenyl 4-diphosphate <=> Isopentenyl diphosphate. 1-Hydroxy-2-methyl-2-butenyl 4-diphosphate + 2 Reduced ferredoxin + 2 H+ <=> Isopentenyl diphosphate + 2 Oxidized ferredoxin + H2O (R05884, EC 1.17.7.4). Catalysed by 4-hydroxy-3-methylbut-2-en-1-yl diphosphate reductase: CCS41_08450.
Step 8: Isopentenyl diphosphate <=> Dimethylallyl diphosphate. Reaction R01123. No gene is listed for this step.

Lysine biosynthesis, succinyl-DAP pathway, aspartate => lysine (module M00016, partly present)
Step 1: L-Aspartate <=> 4-Phospho-L-aspartate. Reaction R00480 (CCS41_04080), as in step 1 of module M00018.
Step 2: 4-Phospho-L-aspartate <=> L-Aspartate 4-semialdehyde. Reaction R02291 (asd), as in step 2 of module M00018.
Step 3: L-Aspartate 4-semialdehyde <=> (2S,4S)-4-Hydroxy-2,3,4,5-tetrahydrodipicolinate. L-Aspartate 4-semialdehyde + Pyruvate <=> (2S,4S)-4-Hydroxy-2,3,4,5-tetrahydrodipicolinate + H2O (R10147, EC 4.3.3.7). Catalysed by 4-hydroxy-tetrahydrodipicolinate synthase: CCS41_05335.
Step 4: (2S,4S)-4-Hydroxy-2,3,4,5-tetrahydrodipicolinate <=> 2,3,4,5-Tetrahydrodipicolinate. 2,3,4,5-Tetrahydrodipicolinate + NAD+ + H2O <=> (2S,4S)-4-Hydroxy-2,3,4,5-tetrahydrodipicolinate + NADH + H+ (R04198, EC 1.17.1.8). Catalysed by 4-hydroxy-tetrahydrodipicolinate reductase: CCS41_08455. Alternatively: 2,3,4,5-Tetrahydrodipicolinate + NADP+ + H2O <=> (2S,4S)-4-Hydroxy-2,3,4,5-tetrahydrodipicolinate + NADPH + H+ (R04199, EC 1.17.1.8). Catalysed by 4-hydroxy-tetrahydrodipicolinate reductase: CCS41_08455.
Step 5: 2,3,4,5-Tetrahydrodipicolinate <=> N-Succinyl-2-L-amino-6-oxoheptanedioate. Succinyl-CoA + 2,3,4,5-Tetrahydrodipicolinate + H2O <=> CoA + N-Succinyl-2-L-amino-6-oxoheptanedioate (R04365, EC 2.3.1.117). Catalysed by 2,3,4,5-tetrahydropyridine-2,6-dicarboxylate N-succinyltransferase: dapD (CCS41_06735).
Step 6: N-Succinyl-2-L-amino-6-oxoheptanedioate <=> N-Succinyl-LL-2,6-diaminoheptanedioate. Reaction R04475. No gene is listed for this step.
Step 7: N-Succinyl-LL-2,6-diaminoheptanedioate <=> LL-2,6-Diaminoheptanedioate. Reaction R02734. No gene is listed for this step.
Step 8: LL-2,6-Diaminoheptanedioate <=> meso-2,6-Diaminoheptanedioate (R02735, EC 5.1.1.7). Catalysed by diaminopimelate epimerase: CCS41_01325.
Step 9: meso-2,6-Diaminoheptanedioate <=> L-Lysine. Reaction R00451. No gene is listed for this step.

Shikimate pathway, phosphoenolpyruvate + erythrose-4P => chorismate (module M00022, partly present)
Step 1: Phosphoenolpyruvate + D-Erythrose 4-phosphate <=> 2-Dehydro-3-deoxy-D-arabino-heptonate 7-phosphate. Phosphoenolpyruvate + D-Erythrose 4-phosphate + H2O <=> 2-Dehydro-3-deoxy-D-arabino-heptonate 7-phosphate + Orthophosphate (R01826, EC 2.5.1.54). Catalysed by 3-deoxy-7-phosphoheptulonate synthase: CCS41_11445.
Step 2: 2-Dehydro-3-deoxy-D-arabino-heptonate 7-phosphate <=> 3-Dehydroquinate. 2-Dehydro-3-deoxy-D-arabino-heptonate 7-phosphate <=> 3-Dehydroquinate + Orthophosphate (R03083, EC 4.2.3.4). Catalysed by 3-dehydroquinate synthase: CCS41_11030.
